AGORA2 Bacteroides vulgatus ERR1022411: Purine synthesis
Organism: Bacteroides vulgatus ERR1022411
12 reactions and 12 genes.

1. adenylsuccinate lyase (ADSL1r), EC 4.3.2.2
   N6-(1,2-Dicarboxyethyl)-AMP <=> AMP + Fumarate  (cytosol)
   Genes: ERR1022411.contigs.RAST.CDS.692

2. adenylosuccinate lyase (ADSL2r), EC 4.3.2.2
   (S)-2-[5-Amino-1-(5-phospho-D-ribosyl)imidazole-4-carboxamido]succinate <=> 5-Amino-1-(5-Phospho-D-ribosyl)imidazole-4-carboxamide + Fumarate  (cytosol)
   Genes: ERR1022411.contigs.RAST.CDS.692

3. Phosphoribosylaminoimidazolecarboxamide Formyltransferase (AICART), EC 2.1.2.3
   10-Formyltetrahydrofolate + 5-Amino-1-(5-Phospho-D-ribosyl)imidazole-4-carboxamide <=> 5-Formamido-1-(5-phospho-D-ribosyl)imidazole-4-carboxamide + 5,6,7,8-Tetrahydrofolate  (cytosol)
   Genes: (ERR1022411.contigs.RAST.CDS.4792 or ERR1022411.contigs.RAST.CDS.2977) and (ERR1022411.contigs.RAST.CDS.4792 or ERR1022411.contigs.RAST.CDS.2977)

4. IMP Cyclohydrolase (IMPC), EC 2.1.2.3, 3.5.4.10
   H2O + IMP <=> 5-Formamido-1-(5-phospho-D-ribosyl)imidazole-4-carboxamide  (cytosol)
   Genes: (ERR1022411.contigs.RAST.CDS.4792 or ERR1022411.contigs.RAST.CDS.2977) and (ERR1022411.contigs.RAST.CDS.2977 or ERR1022411.contigs.RAST.CDS.4792)

5. Glutamine Phosphoribosyldiphosphate Amidotransferase (GLUPRT), EC 2.4.2.14
   L-glutamine + H2O + 5-Phospho-alpha-D-ribose 1-diphosphate => L-glutamate + Diphosphate + 5-Phospho-beta-D-ribosylamine  (cytosol)
   Genes: ERR1022411.contigs.RAST.CDS.108 or ERR1022411.contigs.RAST.CDS.3266

6. phosphoribosylglycinamide synthetase (PRAGS), EC 6.3.4.13
   ATP + Glycine + 5-Phospho-beta-D-ribosylamine => ADP + N1-(5-Phospho-D-ribosyl)glycinamide + H+ + phosphate  (cytosol)
   Genes: ERR1022411.contigs.RAST.CDS.2376

7. phosphoribosylglycinamide formyltransferase, irreversible (GARFTi), EC 2.1.2.2
   10-Formyltetrahydrofolate + N1-(5-Phospho-D-ribosyl)glycinamide => N2-Formyl-N1-(5-phospho-D-ribosyl)glycinamide + H+ + 5,6,7,8-Tetrahydrofolate  (cytosol)
   Genes: ERR1022411.contigs.RAST.CDS.1459

8. Phosphoribosylformylglycinamidine Synthase (PRFGS), EC 6.3.5.3
   ATP + N2-Formyl-N1-(5-phospho-D-ribosyl)glycinamide + L-glutamine + H2O => ADP + 2-(Formamido)-N1-(5-phospho-D-ribosyl)acetamidine + L-glutamate + H+ + phosphate  (cytosol)
   Genes: ERR1022411.contigs.RAST.CDS.2549 and unknown gene and ERR1022411.contigs.RAST.CDS.2549

9. phosphoribosylaminoimidazole synthase (PRAIS), EC 6.3.3.1
   ATP + 2-(Formamido)-N1-(5-phospho-D-ribosyl)acetamidine => ADP + 5-amino-1-(5-phospho-D-ribosyl)imidazole + 2 H+ + phosphate  (cytosol)
   Genes: ERR1022411.contigs.RAST.CDS.373

10. Phosphoribosylaminoimidazole carboxylase (AIRC4), EC 4.1.1.21
   5-amino-1-(5-phospho-D-ribosyl)imidazole + ATP + Bicarbonate => 5-amino-1-(5-phospho-D-ribosyl)imidazole-4-carboxylate + ADP + H+ + phosphate  (cytosol)
   Genes: unknown gene and ERR1022411.contigs.RAST.CDS.4205

11. phosphoribosylaminoimidazolesuccinocarboxamide synthase (PRASCSi), EC 6.3.2.6
   5-amino-1-(5-phospho-D-ribosyl)imidazole-4-carboxylate + L-aspartate + ATP => (S)-2-[5-Amino-1-(5-phospho-D-ribosyl)imidazole-4-carboxamido]succinate + ADP + H+ + phosphate  (cytosol)
   Genes: ERR1022411.contigs.RAST.CDS.3563

12. GAR transformylase-T (GART), EC 2.1.2.-
   ATP + Formate + N1-(5-Phospho-D-ribosyl)glycinamide => ADP + N2-Formyl-N1-(5-phospho-D-ribosyl)glycinamide + H+ + phosphate  (cytosol)
   Genes: ERR1022411.contigs.RAST.CDS.2875

Genes: ERR1022411.contigs.RAST.CDS.692, ERR1022411.contigs.RAST.CDS.4792, ERR1022411.contigs.RAST.CDS.2977, ERR1022411.contigs.RAST.CDS.4205, ERR1022411.contigs.RAST.CDS.1459, ERR1022411.contigs.RAST.CDS.2875, ERR1022411.contigs.RAST.CDS.108, ERR1022411.contigs.RAST.CDS.3266, ERR1022411.contigs.RAST.CDS.2376, ERR1022411.contigs.RAST.CDS.373, ERR1022411.contigs.RAST.CDS.3563, ERR1022411.contigs.RAST.CDS.2549